Microbial metabolism in diverse environments - Oceaniferula spumae (part 1 of 2)
KEGG pathway osu01120
Organism: Oceaniferula spumae (Prokaryotes > Bacteria > Verrucomicrobiota > Oceaniferula)
Projected from a reference pathway through KEGG orthologs, so not all of it need apply to this organism.
Class: Pathway map

[Pentose phosphate pathway, oxidative phase, glucose-6P => ribulose-5P (module M00006, complete in this genome)]
Step 1: beta-D-Glucose 6-phosphate <=> D-Glucono-1,5-lactone 6-phosphate. beta-D-Glucose 6-phosphate + NADP+ <=> D-Glucono-1,5-lactone 6-phosphate + NADPH + H+ (R02736, EC 1.1.1.363, 1.1.1.49). Catalysed by glucose-6-phosphate 1-dehydrogenase: zwf (NT6N_36400). Alternatively: beta-D-Glucose 6-phosphate + NAD+ <=> D-Glucono-1,5-lactone 6-phosphate + NADH + H+ (R10907, EC 1.1.1.363). Catalysed by glucose-6-phosphate 1-dehydrogenase: zwf.
Step 2: D-Glucono-1,5-lactone 6-phosphate <=> 6-Phospho-D-gluconate. D-Glucono-1,5-lactone 6-phosphate + H2O <=> 6-Phospho-D-gluconate (R02035, EC 3.1.1.31). Catalysed by 6-phosphogluconolactonase: NT6N_27540.
Step 3: 6-Phospho-D-gluconate <=> D-Ribulose 5-phosphate. 6-Phospho-D-gluconate + NADP+ <=> D-Ribulose 5-phosphate + CO2 + NADPH + H+ (R01528, EC 1.1.1.44). Catalysed by 6-phosphogluconate dehydrogenase: gndA (NT6N_37530). Alternatively: 6-Phospho-D-gluconate + NAD+ <=> D-Ribulose 5-phosphate + CO2 + NADH + H+ (R10221, EC 1.1.1.343). Catalysed by 6-phosphogluconate dehydrogenase: gndA.

[Assimilatory sulfate reduction, sulfate => H2S (module M00176, complete in this genome)]
Step 1: Sulfate <=> Adenylyl sulfate. ATP + Sulfate <=> Diphosphate + Adenylyl sulfate (R00529, EC 2.7.7.4). Catalysed by sulfate adenylyltransferase subunit 1: cysN (NT6N_18190); sulfate adenylyltransferase subunit 2: cysD (NT6N_18200).
Step 2: Adenylyl sulfate <=> 3'-Phosphoadenylyl sulfate. ATP + Adenylyl sulfate <=> ADP + 3'-Phosphoadenylyl sulfate (R00509, EC 2.7.1.25). Catalysed by adenylylsulfate kinase: cysC (NT6N_18210).
Step 3: 3'-Phosphoadenylyl sulfate <=> Sulfite. Thioredoxin + 3'-Phosphoadenylyl sulfate <=> Thioredoxin disulfide + Sulfite + Adenosine 3',5'-bisphosphate (R02021, EC 1.8.4.8). Catalysed by phosphoadenosine phosphosulfate reductase: cysH (NT6N_00850).
Step 4: Sulfite <=> Hydrogen sulfide. Hydrogen sulfide + 3 NADP+ + 3 H2O <=> Sulfite + 3 NADPH + 3 H+ (R00858, EC 1.8.1.2). Catalysed by sulfite reductase (NADPH) flavoprotein alpha-component: cysJ_1 (NT6N_00830), cysJ_2 (NT6N_40420); sulfite reductase (NADPH) hemoprotein beta-component: cysI (NT6N_00840).

[CAM (Crassulacean acid metabolism), dark (module M00168, complete in this genome)]
Step 1: Phosphoenolpyruvate + CO2 <=> Oxaloacetate. Orthophosphate + Oxaloacetate <=> H2O + Phosphoenolpyruvate + CO2 (R00345, EC 4.1.1.31). Catalysed by phosphoenolpyruvate carboxylase: NT6N_17400.
Step 2: Oxaloacetate <=> (S)-Malate. (S)-Malate + NAD+ <=> Oxaloacetate + NADH + H+ (R00342, EC 1.1.1.37). Catalysed by malate dehydrogenase: mdh (NT6N_40350).

[Pentose phosphate pathway (Pentose phosphate cycle) (module M00004, partly present)]
Step 1: beta-D-Glucose 6-phosphate <=> D-Glucono-1,5-lactone 6-phosphate. Reaction R02736 (zwf), as in step 1 of module M00006. Alternatively: Reaction R10907 (zwf), as in step 1 of module M00006.
Step 2: D-Glucono-1,5-lactone 6-phosphate <=> 6-Phospho-D-gluconate. Reaction R02035 (NT6N_27540), as in step 2 of module M00006.
Step 3: 6-Phospho-D-gluconate <=> D-Ribulose 5-phosphate. Reaction R01528 (gndA), as in step 3 of module M00006. Alternatively: Reaction R10221 (gndA), as in step 3 of module M00006.
Step 4: D-Ribulose 5-phosphate <=> D-Xylulose 5-phosphate (R01529, EC 5.1.3.1). Catalysed by ribulose-phosphate 3-epimerase: NT6N_02120, rpe (NT6N_25110).
Step 5: From the product of step 3: D-Ribulose 5-phosphate <=> D-Ribose 5-phosphate. Reaction R01056. No gene is listed for this step.
Step 6: D-Ribose 5-phosphate + D-Xylulose 5-phosphate <=> Sedoheptulose 7-phosphate + D-Glyceraldehyde 3-phosphate. Sedoheptulose 7-phosphate + D-Glyceraldehyde 3-phosphate <=> D-Ribose 5-phosphate + D-Xylulose 5-phosphate (R01641, EC 2.2.1.1). Catalysed by transketolase: tkt (NT6N_38800).
Step 7: Sedoheptulose 7-phosphate + D-Glyceraldehyde 3-phosphate <=> D-Erythrose 4-phosphate + D-Fructose 6-phosphate (R08575, EC 2.2.1.2). Catalysed by transaldolase: tal (NT6N_04640).
Step 8: D-Erythrose 4-phosphate + D-Xylulose 5-phosphate <=> D-Fructose 6-phosphate + D-Glyceraldehyde 3-phosphate. D-Fructose 6-phosphate + D-Glyceraldehyde 3-phosphate <=> D-Erythrose 4-phosphate + D-Xylulose 5-phosphate (R01067, EC 2.2.1.1). Catalysed by transketolase: tkt.
Step 9: D-Fructose 6-phosphate <=> alpha-D-Glucose 6-phosphate. alpha-D-Glucose 6-phosphate <=> D-Fructose 6-phosphate (R13199, EC 5.3.1.9). Catalysed by glucose-6-phosphate isomerase: pgi (NT6N_37470).
Step 10: alpha-D-Glucose 6-phosphate <=> beta-D-Glucose 6-phosphate (R02739, EC 5.1.3.15, 5.3.1.9). Catalysed by glucose-6-phosphate 1-epimerase: NT6N_17360; glucose-6-phosphate isomerase: pgi.

[Reductive pentose phosphate cycle (Calvin cycle) (module M00165, partly present)]
Step 1: CO2 + D-Ribulose 1,5-bisphosphate <=> 3-Phospho-D-glycerate. Reaction R00024. No gene is listed for this step.
Step 2: 3-Phospho-D-glycerate <=> 3-Phospho-D-glyceroyl phosphate. ATP + 3-Phospho-D-glycerate <=> ADP + 3-Phospho-D-glyceroyl phosphate (R01512, EC 2.7.2.3). Catalysed by phosphoglycerate kinase: NT6N_33770.
Step 3: 3-Phospho-D-glyceroyl phosphate <=> D-Glyceraldehyde 3-phosphate. D-Glyceraldehyde 3-phosphate + Orthophosphate + NAD+ <=> 3-Phospho-D-glyceroyl phosphate + NADH + H+ (R01061, EC 1.2.1.12). Catalysed by glyceraldehyde 3-phosphate dehydrogenase (phosphorylating): gapA_2 (NT6N_33760).
Step 4: D-Glyceraldehyde 3-phosphate <=> Glycerone phosphate (R01015, EC 5.3.1.1). Catalysed by triosephosphate isomerase (TIM): tpiA (NT6N_33780).
Step 5: D-Glyceraldehyde 3-phosphate + Glycerone phosphate <=> D-Fructose 1,6-bisphosphate. D-Fructose 1,6-bisphosphate <=> Glycerone phosphate + D-Glyceraldehyde 3-phosphate (R01068, EC 4.1.2.13). Catalysed by fructose-bisphosphate aldolase, class II: fba (NT6N_06460).
Step 6: D-Fructose 1,6-bisphosphate <=> D-Fructose 6-phosphate. D-Fructose 1,6-bisphosphate + H2O <=> D-Fructose 6-phosphate + Orthophosphate (R00762, EC 3.1.3.11). Catalysed by fructose-1,6-bisphosphatase III: fbp (NT6N_08570).
Step 7: D-Fructose 6-phosphate + D-Glyceraldehyde 3-phosphate <=> D-Erythrose 4-phosphate + D-Xylulose 5-phosphate. Reaction R01067 (tkt), as in step 8 of module M00004.
Step 8: D-Erythrose 4-phosphate + Glycerone phosphate <=> Sedoheptulose 1,7-bisphosphate. Sedoheptulose 1,7-bisphosphate <=> Glycerone phosphate + D-Erythrose 4-phosphate (R01829, EC 4.1.2.13). Catalysed by fructose-bisphosphate aldolase, class II: fba.
Step 9: From the product of step 7: D-Erythrose 4-phosphate + D-Fructose 6-phosphate <=> Sedoheptulose 7-phosphate + D-Glyceraldehyde 3-phosphate. Reaction R08575 (tal), as in step 7 of module M00004.
Step 10: From the product of step 8: Sedoheptulose 1,7-bisphosphate <=> Sedoheptulose 7-phosphate. Reaction R01845. No gene is listed for this step.
Step 11: Sedoheptulose 7-phosphate + D-Glyceraldehyde 3-phosphate <=> D-Ribose 5-phosphate + D-Xylulose 5-phosphate. Reaction R01641 (tkt), as in step 6 of module M00004.
Step 12: D-Ribose 5-phosphate <=> D-Ribulose 5-phosphate. Reaction R01056. No gene is listed for this step.
Step 13: From the product of step 11: D-Xylulose 5-phosphate <=> D-Ribulose 5-phosphate. Reaction R01529 (NT6N_02120, rpe), as in step 4 of module M00004.
Step 14: D-Ribulose 5-phosphate <=> D-Ribulose 1,5-bisphosphate. Reaction R01523. No gene is listed for this step.

[Reductive citrate cycle (Arnon-Buchanan cycle) (module M00173, partly present)]
Step 1: Acetyl-CoA <=> Pyruvate. Reaction R01196 or R10866. No gene is listed for this step.
Step 2: Pyruvate <=> Phosphoenolpyruvate. ATP + Pyruvate + Orthophosphate <=> AMP + Phosphoenolpyruvate + Diphosphate (R00206, EC 2.7.9.1). Catalysed by pyruvate, orthophosphate dikinase: ppd (NT6N_13800).
Step 3: Phosphoenolpyruvate <=> Oxaloacetate. Reaction R00345 (NT6N_17400), as in step 1 of module M00168.
Step 4: Oxaloacetate <=> (S)-Malate. Reaction R00342 (mdh), as in step 2 of module M00168.
Step 5: (S)-Malate <=> Fumarate. (S)-Malate <=> Fumarate + H2O (R01082, EC 4.2.1.2). Catalysed by fumarate hydratase, class I: fumA (NT6N_08540); fumarate hydratase, class II: fumC (NT6N_13060).
Step 6: Fumarate <=> Succinate. Quinone + Succinate <=> Hydroquinone + Fumarate (R02164, EC 1.3.5.1). Catalysed by succinate dehydrogenase flavoprotein subunit: sdhA (NT6N_01310); succinate dehydrogenase iron-sulfur subunit: NT6N_01300; succinate dehydrogenase cytochrome b subunit: NT6N_01320.
Step 7: Succinate <=> Succinyl-CoA. ATP + Succinate + CoA <=> ADP + Orthophosphate + Succinyl-CoA (R00405, EC 6.2.1.5). Catalysed by succinyl-CoA synthetase alpha subunit: sucD (NT6N_38260); succinyl-CoA synthetase beta subunit: sucC (NT6N_38250).
Step 8: Succinyl-CoA <=> 2-Oxoglutarate. Reaction R01197. No gene is listed for this step.
Step 9: 2-Oxoglutarate <=> Isocitrate. Isocitrate + NADP+ <=> 2-Oxoglutarate + CO2 + NADPH + H+ (R00267, EC 1.1.1.42). Catalysed by isocitrate dehydrogenase: NT6N_31540.
Step 10: Isocitrate <=> cis-Aconitate. Isocitrate <=> cis-Aconitate + H2O (R01900, EC 4.2.1.3). Catalysed by aconitate hydratase 2 / 2-methylisocitrate dehydratase: acnB (NT6N_05810); aconitate hydratase A / 2-methylisocitrate dehydratase: acnA (NT6N_05820).
Step 11: cis-Aconitate <=> Citrate. Citrate <=> cis-Aconitate + H2O (R01325, EC 4.2.1.3). Catalysed by aconitate hydratase 2 / 2-methylisocitrate dehydratase: acnB; aconitate hydratase A / 2-methylisocitrate dehydratase: acnA.
Step 12: Citrate <=> (3S)-Citryl-CoA. Reaction R01322. No gene is listed for this step.
Step 13: (3S)-Citryl-CoA <=> Oxaloacetate + Acetyl-CoA. Reaction R00354. No gene is listed for this step.

[Formaldehyde assimilation, serine pathway (module M00346, partly present)]
Step 1: Glycine <=> L-Serine. 5,10-Methylenetetrahydrofolate + Glycine + H2O <=> Tetrahydrofolate + L-Serine (R00945, EC 2.1.2.1). Catalysed by glycine hydroxymethyltransferase: NT6N_38810.
Step 2: L-Serine <=> Hydroxypyruvate. Reaction R00588. No gene is listed for this step.
Step 3: Hydroxypyruvate <=> D-Glycerate. D-Glycerate + NAD+ <=> Hydroxypyruvate + NADH + H+ (R01388, EC 1.1.1.29). Catalysed by glycerate dehydrogenase: hprA (NT6N_01780).
Step 4: D-Glycerate <=> 2-Phospho-D-glycerate. D-Glycerate + ATP <=> 2-Phospho-D-glycerate + ADP (R08572, EC 2.7.1.165). Catalysed by glycerate 2-kinase: NT6N_34060.
Step 5: 2-Phospho-D-glycerate <=> Phosphoenolpyruvate. 2-Phospho-D-glycerate <=> Phosphoenolpyruvate + H2O (R00658, EC 4.2.1.11). Catalysed by enolase 1/2/3: eno (NT6N_07160).
Step 6: Phosphoenolpyruvate <=> Oxaloacetate. Reaction R00345 (NT6N_17400), as in step 1 of module M00168.
Step 7: Oxaloacetate <=> (S)-Malate. Reaction R00342 (mdh), as in step 2 of module M00168.
Step 8: (S)-Malate <=> L-Malyl-CoA. Reaction R01256. No gene is listed for this step.
Step 9: L-Malyl-CoA <=> Glyoxylate. Reaction R00473. No gene is listed for this step.
Step 10: Glyoxylate <=> Glycine. Reaction R00588. No gene is listed for this step.

[Methylcitrate cycle (module M00982, partly present)]
Step 1: Oxaloacetate + Propanoyl-CoA <=> 2-Methylcitrate. 2-Methylcitrate + CoA <=> Propanoyl-CoA + Oxaloacetate + H2O (R00931, EC 2.3.3.5). Catalysed by 2-methylcitrate synthase: NT6N_20830.
Step 2: 2-Methylcitrate <=> 2-Methyl-trans-aconitate. Reaction R11263. No gene is listed for this step.
Step 3: 2-Methyl-trans-aconitate <=> (Z)-But-2-ene-1,2,3-tricarboxylate. Reaction R11264. No gene is listed for this step.
Step 4: (Z)-But-2-ene-1,2,3-tricarboxylate <=> (2S,3R)-3-Hydroxybutane-1,2,3-tricarboxylate. (2S,3R)-3-Hydroxybutane-1,2,3-tricarboxylate <=> (Z)-But-2-ene-1,2,3-tricarboxylate + H2O (R04425, EC 4.2.1.99). Catalysed by aconitate hydratase 2 / 2-methylisocitrate dehydratase: acnB; aconitate hydratase A / 2-methylisocitrate dehydratase: acnA.
Step 5: (2S,3R)-3-Hydroxybutane-1,2,3-tricarboxylate <=> Succinate. Reaction R00409. No gene is listed for this step.
Step 6: Succinate <=> Fumarate. Reaction R02164 (sdhA, NT6N_01300, NT6N_01320), as in step 6 of module M00173.
Step 7: Fumarate <=> (S)-Malate. Reaction R01082 (fumA, fumC), as in step 5 of module M00173.
Step 8: (S)-Malate <=> Oxaloacetate. Reaction R00342 (mdh), as in step 2 of module M00168. Alternatively: (S)-Malate + Quinone <=> Oxaloacetate + Hydroquinone (R00361, EC 1.1.5.4). Catalysed by malate dehydrogenase (quinone): mqo2 (NT6N_36710).

[Semi-phosphorylative Entner-Doudoroff pathway, gluconate => glycerate-3P (module M00308, partly present)]
Step 1: D-Gluconic acid <=> 2-Dehydro-3-deoxy-D-gluconate. Reaction R01538. No gene is listed for this step.
Step 2: 2-Dehydro-3-deoxy-D-gluconate <=> 2-Dehydro-3-deoxy-6-phospho-D-gluconate. ATP + 2-Dehydro-3-deoxy-D-gluconate <=> ADP + 2-Dehydro-3-deoxy-6-phospho-D-gluconate (R01541, EC 2.7.1.45). Catalysed by 2-dehydro-3-deoxygluconokinase: NT6N_02320.
Step 3: 2-Dehydro-3-deoxy-6-phospho-D-gluconate <=> D-Glyceraldehyde 3-phosphate + Pyruvate (R05605, EC 4.1.2.14). Catalysed by 2-dehydro-3-deoxyphosphogluconate aldolase / (4S)-4-hydroxy-2-oxoglutarate aldolase: NT6N_20600.
Step 4: D-Glyceraldehyde 3-phosphate <=> 3-Phospho-D-glyceroyl phosphate. Reaction R01061 (gapA_2), as in step 3 of module M00165.
Step 5: 3-Phospho-D-glyceroyl phosphate <=> 3-Phospho-D-glycerate. Reaction R01512 (NT6N_33770), as in step 2 of module M00165.

[Further reactions]
  Acetyl-CoA <=> Malonyl-CoA. ATP + Acetyl-CoA + HCO3- <=> ADP + Orthophosphate + Malonyl-CoA (R00742, EC 6.4.1.2). Catalysed by acetyl-CoA carboxylase, biotin carboxylase subunit: accC (NT6N_23190); acetyl-CoA carboxylase carboxyl transferase subunit alpha: accA (NT6N_38690); acetyl-CoA carboxylase carboxyl transferase subunit beta: accD (NT6N_09720); acetyl-CoA carboxylase biotin carboxyl carrier protein: NT6N_23180.
  3-Hydroxypropionyl-CoA <=> Propenoyl-CoA. 3-Hydroxypropionyl-CoA <=> Propenoyl-CoA + H2O (R03045, EC 4.2.1.17). Catalysed by 3-hydroxyacyl-CoA dehydrogenase / enoyl-CoA hydratase / 3-hydroxybutyryl-CoA epimerase: fadJ (NT6N_06810).
  Propenoyl-CoA <=> Propanoyl-CoA. Propanoyl-CoA + NADP+ <=> Propenoyl-CoA + NADPH + H+ (R00919, EC 1.3.1.-). Catalysed by acrylyl-CoA reductase (NADPH): yhdH (NT6N_11160).
  Crotonoyl-CoA <=> (S)-3-Hydroxybutanoyl-CoA. (S)-3-Hydroxybutanoyl-CoA <=> Crotonoyl-CoA + H2O (R03026, EC 4.2.1.17). Catalysed by 3-hydroxyacyl-CoA dehydrogenase / enoyl-CoA hydratase / 3-hydroxybutyryl-CoA epimerase: fadJ.
  (S)-3-Hydroxybutanoyl-CoA <=> Acetoacetyl-CoA. (S)-3-Hydroxybutanoyl-CoA + NAD+ <=> Acetoacetyl-CoA + NADH + H+ (R01975, EC 1.1.1.35). Catalysed by 3-hydroxyacyl-CoA dehydrogenase / enoyl-CoA hydratase / 3-hydroxybutyryl-CoA epimerase: fadJ.
  Acetoacetyl-CoA <=> Acetyl-CoA. 2 Acetyl-CoA <=> CoA + Acetoacetyl-CoA (R00238, EC 2.3.1.9). Catalysed by acetyl-CoA C-acetyltransferase: NT6N_06820.
  Oxaloacetate + Acetyl-CoA <=> Citrate. Citrate + CoA <=> Acetyl-CoA + H2O + Oxaloacetate (R00351, EC 2.3.3.5). Catalysed by 2-methylcitrate synthase: NT6N_20830.
  Isocitrate <=> Oxalosuccinate. Isocitrate + NADP+ <=> Oxalosuccinate + NADPH + H+ (R01899, EC 1.1.1.42). Catalysed by isocitrate dehydrogenase: NT6N_31540.
  Oxalosuccinate <=> 2-Oxoglutarate. Oxalosuccinate <=> 2-Oxoglutarate + CO2 (R00268, EC 1.1.1.42). Catalysed by isocitrate dehydrogenase: NT6N_31540.
  2-Oxoglutarate <=> L-Glutamate. L-Glutamate + NADP+ + H2O <=> 2-Oxoglutarate + Ammonia + NADPH + H+ (R00248, EC 1.4.1.3, 1.4.1.4). Catalysed by glutamate dehydrogenase (NAD(P)+): NT6N_25170; glutamate dehydrogenase (NADP+): gdhA (NT6N_22740).
  5-Aminopentanoate <=> 5-Oxopentanoate. 5-Aminopentanoate + 2-Oxoglutarate <=> 5-Oxopentanoate + L-Glutamate (R02274, EC 2.6.1.48). Catalysed by 4-aminobutyrate aminotransferase / (S)-3-amino-2-methylpropionate transaminase / 5-aminovalerate transaminase: NT6N_10110.
  5-Oxopentanoate <=> Glutarate. 5-Oxopentanoate + NAD+ + H2O <=> Glutarate + NADH + H+ (R02401, EC 1.2.1.20). Catalysed by succinate-semialdehyde dehydrogenase / glutarate-semialdehyde dehydrogenase: gabD (NT6N_26200).
  L-Lysine <=> D-Lysine (R00460, EC 5.1.1.10). Catalysed by amino-acid racemase: NT6N_20960.
  Phenylacetic acid <=> Phenylacetyl-CoA. ATP + Phenylacetic acid + CoA <=> AMP + Diphosphate + Phenylacetyl-CoA (R02539, EC 6.2.1.30). Catalysed by phenylacetate-CoA ligase: NT6N_06830.
  5-Carboxy-2-pentenoyl-CoA <=> (3S)-3-Hydroxyadipyl-CoA. 5-Carboxy-2-pentenoyl-CoA + H2O <=> (3S)-3-Hydroxyadipyl-CoA (R06942, EC 4.2.1.17). Catalysed by 3-hydroxyacyl-CoA dehydrogenase / enoyl-CoA hydratase / 3-hydroxybutyryl-CoA epimerase: fadJ.
  (3S)-3-Hydroxyadipyl-CoA <=> 3-Oxoadipyl-CoA. (3S)-3-Hydroxyadipyl-CoA + NAD+ <=> 3-Oxoadipyl-CoA + NADH + H+ (R06941, EC 1.1.1.35). Catalysed by 3-hydroxyacyl-CoA dehydrogenase / enoyl-CoA hydratase / 3-hydroxybutyryl-CoA epimerase: fadJ.
  Acetyl phosphate <=> Acetyl-CoA. Acetyl-CoA + Orthophosphate <=> CoA + Acetyl phosphate (R00230, EC 2.3.1.8). Catalysed by phosphate acetyltransferase: eutD (NT6N_08730).
  Acetate <=> Acetyl-CoA. ATP + Acetate + CoA <=> AMP + Diphosphate + Acetyl-CoA (R00235, EC 6.2.1.1). Catalysed by acetyl-CoA synthetase: acsA (NT6N_27190).
  Formate + Tetrahydrofolate <=> 10-Formyltetrahydrofolate. Tetrahydrofolate + Formate + ATP <=> ADP + Orthophosphate + 10-Formyltetrahydrofolate (R00943, EC 6.3.4.3). Catalysed by formate--tetrahydrofolate ligase: fhs (NT6N_31890).
  10-Formyltetrahydrofolate <=> 5,10-Methenyltetrahydrofolate. 5,10-Methenyltetrahydrofolate + H2O <=> 10-Formyltetrahydrofolate + H+ (R01655, EC 3.5.4.9). Catalysed by methylenetetrahydrofolate dehydrogenase (NADP+) / methenyltetrahydrofolate cyclohydrolase: folD (NT6N_35670).
  5,10-Methenyltetrahydrofolate <=> 5,10-Methylenetetrahydrofolate. 5,10-Methylenetetrahydrofolate + NADP+ <=> 5,10-Methenyltetrahydrofolate + NADPH (R01220, EC 1.5.1.5). Catalysed by methylenetetrahydrofolate dehydrogenase (NADP+) / methenyltetrahydrofolate cyclohydrolase: folD.
  5,10-Methylenetetrahydrofolate <=> 5-Methyltetrahydrofolate. 5-Methyltetrahydrofolate + NAD+ <=> 5,10-Methylenetetrahydrofolate + NADH + H+ (R07168, EC 1.5.1.54). Catalysed by methylenetetrahydrofolate reductase (NADH): metF (NT6N_05760).
  (2R)-3-Sulfolactate <=> 3-Sulfopyruvate. (2R)-3-Sulfolactate + NAD+ <=> 3-Sulfopyruvate + NADH + H+ (R07136, EC 1.1.1.37). Catalysed by malate dehydrogenase: mdh.
  L-Aspartate <=> 4-Phospho-L-aspartate. ATP + L-Aspartate <=> ADP + 4-Phospho-L-aspartate (R00480, EC 2.7.2.4). Catalysed by aspartate kinase: NT6N_09830.
  4-Phospho-L-aspartate <=> L-Aspartate 4-semialdehyde. L-Aspartate 4-semialdehyde + Orthophosphate + NADP+ <=> 4-Phospho-L-aspartate + NADPH + H+ (R02291, EC 1.2.1.11). Catalysed by aspartate-semialdehyde dehydrogenase: asd (NT6N_19800).
